Methane metabolism in Toxoplasma gondii ME49
Subsystem of Model Exported from COBRA Toolbox (BioSystemsUM/merlinv4_paper), a genome-scale metabolic model of Toxoplasma gondii ME49. It holds 21 reactions and 39 genes.

- H2O + ATP + Pyruvate <=> Orthophosphate + AMP + Phosphoenolpyruvate in the unknownCompartment1. ATP:pyruvate,water phosphotransferase, encoded by TGME49_290960. Included by getKEGGModelForOrganism (using HMMs)
- 2-Phospho-D-glycerate <=> H2O + Phosphoenolpyruvate in the unknownCompartment1. 2-phospho-D-glycerate hydro-lyase (phosphoenolpyruvate-forming), encoded by TGME49_268850 or TGME49_268860. Included by getKEGGModelForOrganism (using HMMs)
- ATP + CoA + Acetate <=> Diphosphate + AMP + Acetyl-CoA in the unknownCompartment1. Acetate:CoA ligase (AMP-forming), encoded by TGME49_266640 or TGME49_232580 or TGME49_297220 or TGME49_247760 or TGME49_243800. Included by getKEGGModelForOrganism (using HMMs)
- NAD+ + (S)-Malate <=> NADH + Oxaloacetate + H+ in the unknownCompartment1. (S)-malate:NAD+ oxidoreductase, encoded by LDH2 [TGME49_291040] or LDH1 [TGME49_232350] or MDH [TGME49_318430]. Included by getKEGGModelForOrganism (using HMMs)
- NAD+ + Formate <=> NADH + CO2 + H+ in the unknownCompartment1. formate:NAD+ oxidoreductase, encoded by TGME49_239820 or TGME49_214760. Included by getKEGGModelForOrganism (using HMMs)
- H2O + O-Phospho-L-serine <=> Orthophosphate + L-Serine in the unknownCompartment1. O-phospho-L-serine phosphohydrolase, encoded by TGME49_222900. Included by getKEGGModelForOrganism (using HMMs)
- Glyoxylate + L-Serine <=> Glycine + Hydroxypyruvate in the unknownCompartment1. L-Serine:glyoxylate aminotransferase, encoded by TGME49_239530. Included by getKEGGModelForOrganism (using HMMs)
- H2O + Glycine + 5,10-Methylenetetrahydrofolate <=> L-Serine + Tetrahydrofolate in the unknownCompartment1. 5,10-Methylenetetrahydrofolate:glycine hydroxymethyltransferase, encoded by TGME49_234190. Included by getKEGGModelForOrganism (using HMMs)
- L-Serine + 5,6,7,8-Tetrahydromethanopterin <=> H2O + Glycine + 5,10-Methylenetetrahydromethanopterin in the unknownCompartment1. 5,10-methylenetetrahydromethanopterin:glycine hydroxymethyltransferase, encoded by TGME49_234190. Included by getKEGGModelForOrganism (using HMMs)
- NAD+ + D-Glycerate <=> NADH + H+ + Hydroxypyruvate in the unknownCompartment1. D-Glycerate:NAD+ 2-oxidoreductase, encoded by TGME49_239820 or TGME49_214760. Included by getKEGGModelForOrganism (using HMMs)
- Oxygen + Methanol <=> Hydrogen peroxide + Formaldehyde in the unknownCompartment1. Methanol:oxygen oxidereductase, encoded by TGME49_313950 or TGME49_213340 or TGME49_244850 or TGME49_253150 or TGME49_243655. Included by getKEGGModelForOrganism (using HMMs)
- Formaldehyde + D-Xylulose 5-phosphate <=> D-Glyceraldehyde 3-phosphate + Glycerone in the unknownCompartment1. D-Xylulose-5-phosphate:formaldehyde glycolaldehydetransferase, encoded by TGME49_318310. Included by getKEGGModelForOrganism (using HMMs)
- D-Fructose 1,6-bisphosphate <=> Glycerone phosphate + D-Glyceraldehyde 3-phosphate in the unknownCompartment1. D-fructose-1,6-bisphosphate D-glyceraldehyde-3-phosphate-lyase (glycerone-phosphate-forming), encoded by TGME49_236050 or TGME49_236040 or TGME49_321900. Included by getKEGGModelForOrganism (using HMMs)
- L-Tyrosine <=> CO2 + Tyramine in the unknownCompartment1. L-tyrosine carboxy-lyase (tyramine-forming), encoded by TGME49_211090 or TGME49_244412. Included by getKEGGModelForOrganism (using HMMs)
- 2-Phospho-D-glycerate <=> 3-Phospho-D-glycerate in the unknownCompartment1. D-phosphoglycerate 2,3-phosphomutase, encoded by TGME49_273030 or TGME49_318190 or PGMII [TGME49_297060] or TGME49_222910. Included by getKEGGModelForOrganism (using HMMs)
- NAD+ + 3-Phospho-D-glycerate <=> NADH + H+ + 3-Phosphonooxypyruvate in the unknownCompartment1. 3-Phospho-D-glycerate:NAD+ 2-oxidoreductase, encoded by TGME49_239820. Included by getKEGGModelForOrganism (using HMMs)
- 2-Oxoglutarate + O-Phospho-L-serine <=> L-Glutamate + 3-Phosphonooxypyruvate in the unknownCompartment1. 3-Phosphoserine:2-oxoglutarate aminotransferase, encoded by TGME49_218780. Included by getKEGGModelForOrganism (using HMMs)
- NAD+ + S-(Hydroxymethyl)glutathione <=> NADH + H+ + S-Formylglutathione in the unknownCompartment1. S-(hydroxymethyl)glutathione dehydrogenase, encoded by TGME49_311780. Included by getKEGGModelForOrganism (using HMMs)
- NAD+ + (2R)-3-Sulfolactate <=> NADH + H+ + 3-Sulfopyruvate in the unknownCompartment1. (2R)-3-sulfolactate:NAD+ oxidoreductase, encoded by LDH2 [TGME49_291040] or LDH1 [TGME49_232350] or MDH [TGME49_318430]. Included by getKEGGModelForOrganism (using HMMs)
- ATP + D-Fructose 6-phosphate <=> ADP + D-Fructose 1,6-bisphosphate in the unknownCompartment1. ATP:D-fructose-6-phosphate 1-phosphotransferase, encoded by TGME49_240890 or PFKII [TGME49_226960] or TGME49_281400. Included by getKEGGModelForOrganism (using HMMs)
- H2O + D-Fructose 1,6-bisphosphate <=> Orthophosphate + D-Fructose 6-phosphate in the unknownCompartment1. D-Fructose-1,6-bisphosphate 1-phosphohydrolase, encoded by TGME49_235700 or TGME49_247510 or TGME49_205380. Included by getKEGGModelForOrganism (using HMMs)